Transport, extracellular in Bifidobacterium thermophilum RBL67
Subsystem of AGORA 1.03 Bifidobacterium thermophilum RBL67, a genome-scale metabolic model of Bifidobacterium thermophilum RBL67. It holds 153 reactions and 75 genes.

reaction | equation | compartment | EC | gene rule | PMID
12DGR180ti: 1,2 diacylglycerol transport (extracellular to cytoplasm, n-C18:0) | 1,2-Diacyl-sn-glycerol (dioctadecanoyl, n-C18:0) [extracellular space] => 1,2-Diacyl-sn-glycerol (dioctadecanoyl, n-C18:0) [cytosol] | several | - | - | -
2DMMQ8abc: 2-Demethylmenaquinone 8 uptake via ABC transporter | 2-Demethylmenaquinone 8 [extracellular space] + ATP [cytosol] + H2O [cytosol] => 2-Demethylmenaquinone 8 [cytosol] + ADP [cytosol] + H+ [cytosol] + phosphate [cytosol] | several | - | - | -
2OBUTt2r: 2-Oxobutanoate transport via proton symport, reversible | 2-Oxobutanoate [extracellular space] + H+ [extracellular space] <=> 2-Oxobutanoate [cytosol] + H+ [cytosol] | several | - | - | -
34DHPHEt2: L-Dopa transport in via proton symport | L-dopa [extracellular space] + H+ [extracellular space] => L-dopa [cytosol] + H+ [cytosol] | several | - | - | -
5HTRPt2: L-Dopa transport in via proton symport | 5-hydroxy-L-tryptophan [extracellular space] + H+ [extracellular space] => 5-hydroxy-L-tryptophan [cytosol] + H+ [cytosol] | several | - | - | -
ACALDt: Acetaldehyde Reversible Transport | acetaldehyde [extracellular space] <=> acetaldehyde [cytosol] | several | - | - | -
ACGApts: N-Acetyl-D-glucosamine transport via PEP:Pyr PTS | N-acetyl-D-glucosamine [extracellular space] + Phosphoenolpyruvate [cytosol] => N-acetyl-D-glucosamine 6-phosphate(2-) [cytosol] + pyruvate [cytosol] | several | - | unknown genes and g.31452.CDS.648 and g.31452.CDS.506 | -
ACt2r: Acetate Reversible Transport via Proton Symport | acetate [extracellular space] + H+ [extracellular space] <=> acetate [cytosol] + H+ [cytosol] | several | - | - | -
ADEt2r: adenine transport in via proton symport, reversible | Adenine [extracellular space] + H+ [extracellular space] <=> Adenine [cytosol] + H+ [cytosol] | several | - | - | -
ALAASPabc: L-alanyl-L-aspartate transport via ABC system | L-alanyl-L-aspartate [extracellular space] + ATP [cytosol] + H2O [cytosol] => ADP [cytosol] + L-alanyl-L-aspartate [cytosol] + H+ [cytosol] + phosphate [cytosol] | several | - | (g.31452.CDS.649 or g.31452.CDS.1009) or g.31452.CDS.127 or (g.31452.CDS.891 or g.31452.CDS.411) | -
ALAGLNabc: L-alanyl-L-glutamine transport via ABC system | L-alanyl-L-glutamine [extracellular space] + ATP [cytosol] + H2O [cytosol] => ADP [cytosol] + L-alanyl-L-glutamine [cytosol] + H+ [cytosol] + phosphate [cytosol] | several | - | (g.31452.CDS.649 or g.31452.CDS.1009) or g.31452.CDS.127 or (g.31452.CDS.411 or g.31452.CDS.891) | -
ALAGLUabc: L-alanyl-L-glutamate transport via ABC system | L-alanyl-L-glutamate [extracellular space] + ATP [cytosol] + H2O [cytosol] => ADP [cytosol] + L-alanyl-L-glutamate [cytosol] + H+ [cytosol] + phosphate [cytosol] | several | - | (g.31452.CDS.649 or g.31452.CDS.1009) or g.31452.CDS.127 or (g.31452.CDS.411 or g.31452.CDS.891) | -
ALAGLYabc: L-alanylglycine transport via ABC system | L-alanylglycine [extracellular space] + ATP [cytosol] + H2O [cytosol] => ADP [cytosol] + L-alanylglycine [cytosol] + H+ [cytosol] + phosphate [cytosol] | several | - | (g.31452.CDS.649 or g.31452.CDS.1009) or g.31452.CDS.127 or (g.31452.CDS.891 or g.31452.CDS.411) | -
ALAHISabc: L-alanyl-L-histidine transport via ABC system | L-alanyl-L-histidine [extracellular space] + ATP [cytosol] + H2O [cytosol] => ADP [cytosol] + L-alanyl-L-histidine [cytosol] + H+ [cytosol] + phosphate [cytosol] | several | - | (g.31452.CDS.1009 or g.31452.CDS.649) or g.31452.CDS.127 or (g.31452.CDS.891 or g.31452.CDS.411) | -
ALALEUabc: L-alanyl-L-leucine transport via ABC system | L-alanyl-L-leucine [extracellular space] + ATP [cytosol] + H2O [cytosol] => ADP [cytosol] + L-alanyl-L-leucine [cytosol] + H+ [cytosol] + phosphate [cytosol] | several | - | (g.31452.CDS.1009 or g.31452.CDS.649) or g.31452.CDS.127 or (g.31452.CDS.411 or g.31452.CDS.891) | -
ALATHRabc: L-alanyl-L-threonine transport via ABC system | L-alanyl-L-threonine [extracellular space] + ATP [cytosol] + H2O [cytosol] => ADP [cytosol] + L-alanyl-L-threonine [cytosol] + H+ [cytosol] + phosphate [cytosol] | several | - | (g.31452.CDS.1009 or g.31452.CDS.649) or g.31452.CDS.127 or (g.31452.CDS.411 or g.31452.CDS.891) | -
ALAt2r: L-Alanine Reversible Transport via Proton Symport | L-alanine [extracellular space] + H+ [extracellular space] <=> L-alanine [cytosol] + H+ [cytosol] | several | - | - | -
ARBTpts: arbutin transport via PEP:Pyr PTS | Arbutin [extracellular space] + Phosphoenolpyruvate [cytosol] => Arbutin 6-phosphate [cytosol] + pyruvate [cytosol] | several | - | g.31452.CDS.1607 and g.31452.CDS.506 and g.31452.CDS.648 and g.31452.CDS.1607 and g.31452.CDS.1607 | -
ARBabc: L-arabinose transport via ABC system | L-arabinose [extracellular space] + ATP [cytosol] + H2O [cytosol] => ADP [cytosol] + L-arabinose [cytosol] + H+ [cytosol] + phosphate [cytosol] | several | 3.6.3.17 | (g.31452.CDS.1642 or g.31452.CDS.1810) and (g.31452.CDS.1146 or g.31452.CDS.1199) and (g.31452.CDS.1232 or g.31452.CDS.1030) | -
ASNt2r: L-asparagine reversible transport via proton symport | L-asparagine [extracellular space] + H+ [extracellular space] <=> L-asparagine [cytosol] + H+ [cytosol] | several | - | - | -
ASPt2r: L-aspartate reversible transport via proton symport | L-aspartate(1-) [extracellular space] + H+ [extracellular space] <=> L-aspartate(1-) [cytosol] + H+ [cytosol] | several | - | - | -
BTNabc: Biotin transport via ABC system | ATP [cytosol] + Biotin [extracellular space] + H2O [cytosol] => ADP [cytosol] + Biotin [cytosol] + H+ [cytosol] + phosphate [cytosol] | several | - | g.31452.CDS.1539 | -
BUTSO3abc: butanesulfonate transport via ABC system | ATP [cytosol] + butanesulfonate [extracellular space] + H2O [cytosol] => ADP [cytosol] + butanesulfonate [cytosol] + H+ [cytosol] + phosphate [cytosol] | several | - | unknown gene and g.31452.CDS.638 and unknown gene | -
CAt4i: Calcium transport via proton antiport, irreversible | calcium(2+) [extracellular space] + H+ [cytosol] => calcium(2+) [cytosol] + H+ [extracellular space] | several | - | unknown gene | -
CD2abc1: cadmium transport out via ABC system | ATP [cytosol] + Cadmium [cytosol] + H2O [cytosol] => ADP [cytosol] + Cadmium [extracellular space] + H+ [cytosol] + phosphate [cytosol] | several | 3.6.3.3, 3.6.3.46 | g.31452.CDS.691 or g.31452.CDS.1725 or g.31452.CDS.1470 | -
CD2t6r: cadmium transport out via antiport, reversible | Cadmium [cytosol] + H+ [extracellular space] + potassium [extracellular space] <=> Cadmium [extracellular space] + H+ [cytosol] + potassium [cytosol] | several | - | g.31452.CDS.956 | -
Kt3r: potassium proton antiporter | H+ [extracellular space] + potassium [cytosol] <=> H+ [cytosol] + potassium [extracellular space] | several | - | g.31452.CDS.1790 or g.31452.CDS.1690 | -
ZN2t4: Zinc transport out via antiport | H+ [extracellular space] + potassium [extracellular space] + Zinc [cytosol] <=> H+ [cytosol] + potassium [cytosol] + Zinc [extracellular space] | several | - | g.31452.CDS.956 | -
ZNabc: zinc transport via ABC system | ATP [cytosol] + H2O [cytosol] + Zinc [extracellular space] => ADP [cytosol] + H+ [cytosol] + phosphate [cytosol] + Zinc [cytosol] | several | 3.6.3.5 | g.31452.CDS.330 and g.31452.CDS.559 and (g.31452.CDS.1467 or g.31452.CDS.449) | -
CGLYabc: L-cysteinylglycine transport via ABC system | ATP [cytosol] + L-cysteinylglycine [extracellular space] + H2O [cytosol] => ADP [cytosol] + L-cysteinylglycine [cytosol] + H+ [cytosol] + phosphate [cytosol] | several | - | (g.31452.CDS.1009 or g.31452.CDS.649) or g.31452.CDS.127 or (g.31452.CDS.411 or g.31452.CDS.891) | -
CO2t: CO2 Transporter via Diffusion | CO2 [extracellular space] <=> CO2 [cytosol] | several | - | unknown gene | -
COBALTt5: cobalt transport in/out via permease (no H+) | Co2+ [cytosol] <=> Co2+ [extracellular space] | several | - | g.31452.CDS.1402 | -
CSNt6: cytosine transport inout via proton symporter | cytosine [extracellular space] + H+ [extracellular space] <=> cytosine [cytosol] + H+ [cytosol] | several | - | - | -
CYSt2r: L-cysteine reversible transport via proton symport | L-cysteine [extracellular space] + H+ [extracellular space] <=> L-cysteine [cytosol] + H+ [cytosol] | several | - | - | -
CYTDt2r: Cytidine Transport in via Proton Symport, Reversible | Cytidine [extracellular space] + H+ [extracellular space] <=> Cytidine [cytosol] + H+ [cytosol] | several | - | - | -
DADNt2r: deoxyadenosine transport in via proton symport reversible | 2-deoxyadenosine [extracellular space] + H+ [extracellular space] <=> 2-deoxyadenosine [cytosol] + H+ [cytosol] | several | - | - | -
DEXTRINabc: Dextrin uptake via ABC transporter | ATP [cytosol] + Dextrin [extracellular space] + H2O [cytosol] => ADP [cytosol] + Dextrin [cytosol] + H+ [cytosol] + phosphate [cytosol] | several | - | - | -
DGSNt2r: Deoxyguanosine transport via proton symport reversible | Deoxyguanosine [extracellular space] + H+ [extracellular space] <=> Deoxyguanosine [cytosol] + H+ [cytosol] | several | - | - | -
DOPAt2: Dopamine transport out via proton symport | dopaminium(1+) [cytosol] + H+ [cytosol] => dopaminium(1+) [extracellular space] + H+ [extracellular space] | several | - | - | -
D_LACt2: D-Lactate Transport via Proton Symport | H+ [extracellular space] + (R)-lactate [extracellular space] <=> H+ [cytosol] + (R)-lactate [cytosol] | several | - | - | -
ETHSO3abc: ethanesulfonate transport via ABC system | ATP [cytosol] + ethanesulfonate [extracellular space] + H2O [cytosol] => ADP [cytosol] + ethanesulfonate [cytosol] + H+ [cytosol] + phosphate [cytosol] | several | - | unknown gene and g.31452.CDS.638 and unknown gene | -
ETOHt: Ethanol Reversible Transport | ethanol [extracellular space] <=> ethanol [cytosol] | several | - | - | -
FE2abc: iron (II) transport via ABC system | ATP [cytosol] + Fe2+ [extracellular space] + H2O [cytosol] => ADP [cytosol] + Fe2+ [cytosol] + H+ [cytosol] + phosphate [cytosol] | several | - | g.31452.CDS.508 | -
FE3abc: iron (III) transport via ABC system | ATP [cytosol] + Fe3+ [extracellular space] + H2O [cytosol] => ADP [cytosol] + Fe3+ [cytosol] + H+ [cytosol] + phosphate [cytosol] | several | 3.6.3.30 | unknown gene | -
FORt2r: formate transport in via proton symport | Formate [extracellular space] + H+ [extracellular space] <=> Formate [cytosol] + H+ [cytosol] | several | - | - | -
FRUpts: D-fructose transport via PEP:Pyr PTS | D-Fructose [extracellular space] + Phosphoenolpyruvate [cytosol] => D-Fructose 1-phosphate [cytosol] + pyruvate [cytosol] | several | - | unknown gene and g.31452.CDS.506 and unknown gene and g.31452.CDS.648 and unknown gene | -
GALTpts: Galactitol transport via PEP:Pyr PTS | galactitol [extracellular space] + Phosphoenolpyruvate [cytosol] => Galactitol 1-phosphate [cytosol] + pyruvate [cytosol] | several | - | g.31452.CDS.506 and unknown gene and g.31452.CDS.648 and unknown genes | -
GALabc: D-galactose transport via ABC system | ATP [cytosol] + D-Galactose [extracellular space] + H2O [cytosol] => ADP [cytosol] + D-Galactose [cytosol] + H+ [cytosol] + phosphate [cytosol] | several | 3.6.3.17 | - | -
GAMpts: D-glucosamine transport via PEP:Pyr PTS | D-Glucosamine [extracellular space] + Phosphoenolpyruvate [cytosol] => D-Glucosamine 6-phosphate [cytosol] + pyruvate [cytosol] | several | - | g.31452.CDS.506 and g.31452.CDS.648 | -
GCALDt: Glycoaldehydye reversible transport | glycolaldehyde [extracellular space] <=> glycolaldehyde [cytosol] | several | - | - | -
GLCabc: D-glucose transport via ABC system | ATP [cytosol] + D-glucose [extracellular space] + H2O [cytosol] => ADP [cytosol] + D-glucose [cytosol] + H+ [cytosol] + phosphate [cytosol] | several | 3.6.3.17 | (g.31452.CDS.1030 or g.31452.CDS.1232) and (g.31452.CDS.1199 or g.31452.CDS.1146) and (g.31452.CDS.1642 or g.31452.CDS.1810) | -
GLCpts: D-glucose transport via PEP:Pyr PTS | D-glucose [extracellular space] + Phosphoenolpyruvate [cytosol] => D-Glucose 6-phosphate [cytosol] + pyruvate [cytosol] | several | - | g.31452.CDS.648 and unknown genes and g.31452.CDS.506 and unknown gene | -
GLNt2r: L-glutamine reversible transport via proton symport | L-glutamine [extracellular space] + H+ [extracellular space] <=> L-glutamine [cytosol] + H+ [cytosol] | several | - | - | -
GLUt2r: L-glutamate transport via proton symport, reversible | L-glutamate(1-) [extracellular space] + H+ [extracellular space] <=> L-glutamate(1-) [cytosol] + H+ [cytosol] | several | - | - | -
GLYASNabc: Glycyl-L-asparagine transport via ABC system | ATP [cytosol] + Glycyl-L-asparagine [extracellular space] + H2O [cytosol] => ADP [cytosol] + Glycyl-L-asparagine [cytosol] + H+ [cytosol] + phosphate [cytosol] | several | - | (g.31452.CDS.1009 or g.31452.CDS.649) or g.31452.CDS.127 or (g.31452.CDS.411 or g.31452.CDS.891) | -
GLYASPabc: Glycyl-L-aspartate transport via ABC system | ATP [cytosol] + Glycyl-L-aspartate [extracellular space] + H2O [cytosol] => ADP [cytosol] + Glycyl-L-aspartate [cytosol] + H+ [cytosol] + phosphate [cytosol] | several | - | (g.31452.CDS.649 or g.31452.CDS.1009) or g.31452.CDS.127 or (g.31452.CDS.411 or g.31452.CDS.891) | -
GLYCYSabc: Gly-Cys ABC transporter | ATP [cytosol] + Gly-Cys [extracellular space] + H2O [cytosol] => ADP [cytosol] + Gly-Cys [cytosol] + H+ [cytosol] + phosphate [cytosol] | several | - | (g.31452.CDS.649 or g.31452.CDS.1009) or g.31452.CDS.127 or (g.31452.CDS.891 or g.31452.CDS.411) | -
GLYCt: Glycerol Transport via Channel | Glycerol [cytosol] <=> Glycerol [extracellular space] | several | - | g.31452.CDS.1631 | -
GLYGLNabc: Glycyl-L-glutamine transport via ABC system | ATP [cytosol] + Glycyl-L-glutamine [extracellular space] + H2O [cytosol] => ADP [cytosol] + Glycyl-L-glutamine [cytosol] + H+ [cytosol] + phosphate [cytosol] | several | - | (g.31452.CDS.1009 or g.31452.CDS.649) or g.31452.CDS.127 or (g.31452.CDS.411 or g.31452.CDS.891) | -
GLYGLUabc: Glycyl-L-glutamate transport via ABC system | ATP [cytosol] + Glycyl-L-glutamate [extracellular space] + H2O [cytosol] => ADP [cytosol] + Glycyl-L-glutamate [cytosol] + H+ [cytosol] + phosphate [cytosol] | several | - | (g.31452.CDS.649 or g.31452.CDS.1009) or g.31452.CDS.127 or (g.31452.CDS.411 or g.31452.CDS.891) | -
GLYLEUPEPT1tc: Transport of Glycylleucine by the Apical Pept1 Amino Acid Transporters | Glycylleucine [extracellular space] + H+ [extracellular space] => Glycylleucine [cytosol] + H+ [cytosol] | several | - | (g.31452.CDS.1009 or g.31452.CDS.649) or g.31452.CDS.127 or (g.31452.CDS.411 or g.31452.CDS.891) | -
GLYMETabc: Glycyl-L-methionine transport via ABC system | ATP [cytosol] + Glycyl-L-methionine [extracellular space] + H2O [cytosol] => ADP [cytosol] + Glycyl-L-methionine [cytosol] + H+ [cytosol] + phosphate [cytosol] | several | - | (g.31452.CDS.1009 or g.31452.CDS.649) or g.31452.CDS.127 or (g.31452.CDS.891 or g.31452.CDS.411) | -
GLYPHEabc: Glycyl-L-phenylalanine transport via ABC system | ATP [cytosol] + Glycylphenylalanine [extracellular space] + H2O [cytosol] => ADP [cytosol] + Glycylphenylalanine [cytosol] + H+ [cytosol] + phosphate [cytosol] | several | - | (g.31452.CDS.649 or g.31452.CDS.1009) or g.31452.CDS.127 or (g.31452.CDS.411 or g.31452.CDS.891) | -
GLYPROabc: Glycyl-L-proline transport via ABC system | ATP [cytosol] + Glycylproline [extracellular space] + H2O [cytosol] => ADP [cytosol] + Glycylproline [cytosol] + H+ [cytosol] + phosphate [cytosol] | several | - | (g.31452.CDS.1009 or g.31452.CDS.649) or g.31452.CDS.127 or (g.31452.CDS.891 or g.31452.CDS.411) | -
GLYTYRabc: Glycyl-L-tyrosine transport via ABC system | ATP [cytosol] + Glycyl-L-tyrosine [extracellular space] + H2O [cytosol] => ADP [cytosol] + Glycyl-L-tyrosine [cytosol] + H+ [cytosol] + phosphate [cytosol] | several | - | (g.31452.CDS.1009 or g.31452.CDS.649) or g.31452.CDS.127 or (g.31452.CDS.411 or g.31452.CDS.891) | -
GLYt2r: Glycine Reversible Transport via Proton Symport | Glycine [extracellular space] + H+ [extracellular space] <=> Glycine [cytosol] + H+ [cytosol] | several | - | - | -
GUAt: Transport of Guanine | Guanine [extracellular space] <=> Guanine [cytosol] | several | - | - | -
GUAt2: guanine transport in via proton symport | Guanine [extracellular space] + H+ [extracellular space] => Guanine [cytosol] + H+ [cytosol] | several | - | - | -
H2Ot: H2O Transport via Diffusion | H2O [extracellular space] <=> H2O [cytosol] | several | - | unknown gene | -
HEMEti: Heme transport via ABC system | ATP [cytosol] + H2O [cytosol] + Protoheme [extracellular space] => ADP [cytosol] + H+ [cytosol] + Protoheme [cytosol] + phosphate [cytosol] | several | 3.6.3.41 | unknown gene | -
HEXSabc: hexanesulfonate transport via ABC system | ATP [cytosol] + H2O [cytosol] + hexanesulfonate [extracellular space] => ADP [cytosol] + H+ [cytosol] + hexanesulfonate [cytosol] + phosphate [cytosol] | several | - | g.31452.CDS.638 and unknown genes | -
HG2abc: Mercury (Hg+2) ABC transporter | ATP [cytosol] + H2O [cytosol] + Hg2+ [cytosol] => ADP [cytosol] + H+ [cytosol] + Hg2+ [extracellular space] + phosphate [cytosol] | several | - | g.31452.CDS.691 or g.31452.CDS.1725 or g.31452.CDS.1470 | -
HISTAt2: Histamine transport out via proton symport | H+ [cytosol] + histamium [cytosol] => H+ [extracellular space] + histamium [extracellular space] | several | - | - | -
HISt2r: L-histidine reversible transport via proton symport | H+ [extracellular space] + L-histidine [extracellular space] <=> H+ [cytosol] + L-histidine [cytosol] | several | - | - | -
HYXNti: Hypoxanthine transport irreversible | Hypoxanthine [extracellular space] => Hypoxanthine [cytosol] | several | - | g.31452.CDS.1109 | -
ILEabc: L-isoleucine transport via ABC system | ATP [cytosol] + H2O [cytosol] + L-isoleucine [extracellular space] => ADP [cytosol] + H+ [cytosol] + L-isoleucine [cytosol] + phosphate [cytosol] | several | - | (g.31452.CDS.485 or g.31452.CDS.31) or (g.31452.CDS.393 or g.31452.CDS.312 or g.31452.CDS.539 or g.31452.CDS.184) or (g.31452.CDS.621 or g.31452.CDS.617) or (g.31452.CDS.645 or g.31452.CDS.399) or (g.31452.CDS.430 or g.31452.CDS.698) | -
ISETACabc: isethionate transport via ABC system | ATP [cytosol] + H2O [cytosol] + Isethionic acid [extracellular space] => ADP [cytosol] + H+ [cytosol] + Isethionic acid [cytosol] + phosphate [cytosol] | several | - | unknown gene and g.31452.CDS.638 and unknown gene | -
LCTSabc: lactose transport via ABC system (import) | ATP [cytosol] + H2O [cytosol] + Lactose [extracellular space] => ADP [cytosol] + H+ [cytosol] + Lactose [cytosol] + phosphate [cytosol] | several | - | - | -
LCYSTabc: L-cysteate transport via ABC system | L-cysteate(1-) [extracellular space] + ATP [cytosol] + H2O [cytosol] => L-cysteate(1-) [cytosol] + ADP [cytosol] + H+ [cytosol] + phosphate [cytosol] | several | - | unknown gene and g.31452.CDS.638 and unknown gene | -
LEUabc: L-leucine transport via ABC system | ATP [cytosol] + H2O [cytosol] + L-leucine [extracellular space] => ADP [cytosol] + H+ [cytosol] + L-leucine [cytosol] + phosphate [cytosol] | several | - | (g.31452.CDS.485 or g.31452.CDS.31) or (g.31452.CDS.539 or g.31452.CDS.184 or g.31452.CDS.393 or g.31452.CDS.312) or (g.31452.CDS.621 or g.31452.CDS.617) or (g.31452.CDS.645 or g.31452.CDS.399) or (g.31452.CDS.698 or g.31452.CDS.430) | -
LYSt2r: L-lysine reversible transport via proton symport | H+ [extracellular space] + L-lysinium(1+) [extracellular space] <=> H+ [cytosol] + L-lysinium(1+) [cytosol] | several | - | - | -
L_LACt2r: L-Lactate Reversible Transport via Proton Symport | H+ [extracellular space] + (S)-lactate [extracellular space] <=> H+ [cytosol] + (S)-lactate [cytosol] | several | - | - | -
MALTHXabc: maltohexaose transport via ABC system | ATP [cytosol] + H2O [cytosol] + Maltohexaose [extracellular space] => ADP [cytosol] + H+ [cytosol] + Maltohexaose [cytosol] + phosphate [cytosol] | several | - | g.31452.CDS.1654 or g.31452.CDS.1674 or g.31452.CDS.1498 or g.31452.CDS.1452 | -
MALTTRabc: Maltotriose transport via ABC system | ATP [cytosol] + H2O [cytosol] + maltotriose [extracellular space] => ADP [cytosol] + H+ [cytosol] + maltotriose [cytosol] + phosphate [cytosol] | several | 3.6.3 | g.31452.CDS.1452 and g.31452.CDS.1498 and g.31452.CDS.1654 and g.31452.CDS.1674 | -
MALTabc: maltose transport via ABC system | ATP [cytosol] + H2O [cytosol] + Maltose [extracellular space] => ADP [cytosol] + H+ [cytosol] + Maltose [cytosol] + phosphate [cytosol] | several | 3.6.3.19 | g.31452.CDS.1498 or ((g.31452.CDS.1232 or g.31452.CDS.1030) and (g.31452.CDS.1199 or g.31452.CDS.1146) and (g.31452.CDS.1642 or g.31452.CDS.1810)) or (g.31452.CDS.1674 and g.31452.CDS.1654 and g.31452.CDS.1452) | -
MALTpts: maltose transport via PEP:Pyr PTS | Maltose [extracellular space] + Phosphoenolpyruvate [cytosol] => Maltose 6-phosphate [cytosol] + pyruvate [cytosol] | several | - | unknown gene and g.31452.CDS.506 and unknown gene and g.31452.CDS.648 | -
MANTRabc: mannotriose transport via ABC transporter | ATP [cytosol] + H2O [cytosol] + mannotriose (beta-1,4) [extracellular space] => ADP [cytosol] + H+ [cytosol] + mannotriose (beta-1,4) [cytosol] + phosphate [cytosol] | several | - | - | -
MANabc: mannose transport via ABC transporter | ATP [cytosol] + H2O [cytosol] + D-Mannose [extracellular space] => ADP [cytosol] + H+ [cytosol] + D-Mannose [cytosol] + phosphate [cytosol] | several | - | - | -
MANpts: D-mannose transport via PEP:Pyr PTS | D-Mannose [extracellular space] + Phosphoenolpyruvate [cytosol] => D-Mannose 6-phosphate [cytosol] + pyruvate [cytosol] | several | - | unknown genes and g.31452.CDS.506 and unknown gene and g.31452.CDS.648 | -
MELIBabc: melibiose transport via ABC system (import) | ATP [cytosol] + H2O [cytosol] + Melibiose [extracellular space] => ADP [cytosol] + H+ [cytosol] + Melibiose [cytosol] + phosphate [cytosol] | several | - | - | -
METALAabc: L-methionyl-L-alanine transport via ABC system | ATP [cytosol] + H2O [cytosol] + L-methionyl-L-alanine [extracellular space] => ADP [cytosol] + H+ [cytosol] + L-methionyl-L-alanine [cytosol] + phosphate [cytosol] | several | - | (g.31452.CDS.1009 or g.31452.CDS.649) or g.31452.CDS.127 or (g.31452.CDS.411 or g.31452.CDS.891) | -
METDabc: D-methionine transport via ABC system | ATP [cytosol] + H2O [cytosol] + D-Methionine [extracellular space] => ADP [cytosol] + H+ [cytosol] + D-Methionine [cytosol] + phosphate [cytosol] | several | - | unknown gene and (g.31452.CDS.560 or g.31452.CDS.61 or g.31452.CDS.1550) and (g.31452.CDS.243 or g.31452.CDS.1811 or g.31452.CDS.378) | -
METSOX1abc: L-methionine S-oxide transport via ABC system | ATP [cytosol] + H2O [cytosol] + L-Methionine Sulfoxide [extracellular space] => ADP [cytosol] + H+ [cytosol] + L-Methionine Sulfoxide [cytosol] + phosphate [cytosol] | several | - | unknown gene and (g.31452.CDS.560 or g.31452.CDS.61 or g.31452.CDS.1550) and (g.31452.CDS.243 or g.31452.CDS.1811 or g.31452.CDS.378) | -
METSOX2abc: L-methionine R-oxide transport via ABC system | ATP [cytosol] + H2O [cytosol] + L-methionine-R-sulfoxide [extracellular space] => ADP [cytosol] + H+ [cytosol] + L-methionine-R-sulfoxide [cytosol] + phosphate [cytosol] | several | - | unknown gene and (g.31452.CDS.1550 or g.31452.CDS.61 or g.31452.CDS.560) and (g.31452.CDS.378 or g.31452.CDS.1811 or g.31452.CDS.243) | -
METabc: L-methionine transport via ABC system | ATP [cytosol] + H2O [cytosol] + L-methionine [extracellular space] => ADP [cytosol] + H+ [cytosol] + L-methionine [cytosol] + phosphate [cytosol] | several | - | (g.31452.CDS.1811 or g.31452.CDS.243 or g.31452.CDS.378) and (g.31452.CDS.560 or g.31452.CDS.1550 or g.31452.CDS.61) and unknown gene | -
METt2r: L-methionine reversible transport via proton symport | H+ [extracellular space] + L-methionine [extracellular space] <=> H+ [cytosol] + L-methionine [cytosol] | several | - | - | -
MK8t: Menaquinone Secretion/ Uptake (Menaquinone 8) | Menaquinone 8 [cytosol] <=> Menaquinone 8 [extracellular space] | several | - | - | -
MNLpts: mannitol transport via PEP:Pyr PTS | D-Mannitol [extracellular space] + Phosphoenolpyruvate [cytosol] => D-Mannitol 1-phosphate [cytosol] + pyruvate [cytosol] | several | - | unknown gene and g.31452.CDS.506 and unknown gene and g.31452.CDS.648 and unknown gene | -
MNt2: manganese transport in via proton symport | H+ [extracellular space] + Mn2+ [extracellular space] => H+ [cytosol] + Mn2+ [cytosol] | several | - | g.31452.CDS.917 | -
MOPSabc: MOPS transport via ABC system | ATP [cytosol] + H2O [cytosol] + 3-(n-Morpholino)Propanesulfonic Acid [extracellular space] => ADP [cytosol] + H+ [cytosol] + 3-(n-Morpholino)Propanesulfonic Acid [cytosol] + phosphate [cytosol] | several | - | unknown gene and g.31452.CDS.638 and unknown gene | -
MSO3abc: methanesulfonate transport via ABC system (periplasm) | ATP [cytosol] + H2O [cytosol] + methanesulfonate [extracellular space] => ADP [cytosol] + H+ [cytosol] + methanesulfonate [cytosol] + phosphate [cytosol] | several | - | unknown gene and g.31452.CDS.638 and unknown gene | -
NACt2r: Nicotinic acid transport by proton symport reversible | H+ [cytosol] + Nicotinate [cytosol] <=> H+ [extracellular space] + Nicotinate [extracellular space] | several | - | - | -
NAt3_1: Sodium Proton Antiporter (H:Na Is 1:1) | H+ [extracellular space] + Sodium [cytosol] <=> H+ [cytosol] + Sodium [extracellular space] | several | - | g.31452.CDS.324 or g.31452.CDS.1335 or (unknown gene and g.31452.CDS.1335) | -
NH4tb: Transport of Ammonium ion | Ammonium [extracellular space] <=> Ammonium [cytosol] | several | - | g.31452.CDS.693 or g.31452.CDS.541 | -
NO3abc: nitrate transport via ABC system | ATP [cytosol] + H2O [cytosol] + Nitrate [extracellular space] => ADP [cytosol] + H+ [cytosol] + Nitrate [cytosol] + phosphate [cytosol] | several | - | g.31452.CDS.116 | -
O2t: O2 Transport (Diffusion) | O2 [extracellular space] <=> O2 [cytosol] | several | - | unknown gene | -
OCDCAt2: Octadecanoate transport via proton symport | H+ [extracellular space] + octadecanoate (n-C18:0) [extracellular space] => H+ [cytosol] + octadecanoate (n-C18:0) [cytosol] | several | - | unknown gene | -
ORNt2r: orntithine reversible transport in via proton symport | H+ [extracellular space] + Ornithine [extracellular space] <=> H+ [cytosol] + Ornithine [cytosol] | several | - | - | -
PBt: Lead (Pb+2) ABC transporter | ATP [cytosol] + H2O [cytosol] + Lead [cytosol] => ADP [cytosol] + H+ [cytosol] + Lead [extracellular space] + phosphate [cytosol] | several | - | g.31452.CDS.1470 or g.31452.CDS.1725 or g.31452.CDS.691 | -
PHEt2r: L-phenylalanine reversible transport via proton symport | H+ [extracellular space] + L-phenylalanine [extracellular space] <=> H+ [cytosol] + L-phenylalanine [cytosol] | several | - | unknown gene and g.31452.CDS.6 | -
PIabc: phosphate transport via ABC system | ATP [cytosol] + H2O [cytosol] + phosphate [extracellular space] => ADP [cytosol] + H+ [cytosol] + 2 phosphate [cytosol] | several | 3.6.3.27 | g.31452.CDS.1758 and g.31452.CDS.1134 and g.31452.CDS.1646 and g.31452.CDS.1014 | -
PNTOabc: Pantothenate transport via ECF transporter | ATP [cytosol] + H2O [cytosol] + (R)-Pantothenate [extracellular space] => ADP [cytosol] + H+ [cytosol] + phosphate [cytosol] + (R)-Pantothenate [cytosol] | several | - | - | -
PPAt2: propionate transporter, irreversible | propionate [cytosol] => propionate [extracellular space] | several | - | - | -
PROt4r: proline transporter | Sodium [extracellular space] + L-proline [extracellular space] <=> Sodium [cytosol] + L-proline [cytosol] | several | - | g.31452.CDS.1091 | -
PTRCabc: Putrescine-ABC transport | ATP [cytosol] + H2O [cytosol] + Putrescine [extracellular space] => ADP [cytosol] + H+ [cytosol] + phosphate [cytosol] + Putrescine [cytosol] | several | 3.6.3.31 | g.31452.CDS.1714 and (g.31452.CDS.1455 or g.31452.CDS.1578) and g.31452.CDS.1220 and unknown genes and g.31452.CDS.1163 | -
PYDAMabc: Pyridoxamine transport via ECF transporter | ATP [cytosol] + H2O [cytosol] + Pyridoxamine [extracellular space] => ADP [cytosol] + H+ [cytosol] + phosphate [cytosol] + Pyridoxamine [cytosol] | several | - | - | -
PYDXNabc: Pyridoxine transport via ECF transporter | ATP [cytosol] + H2O [cytosol] + Pyridoxine [extracellular space] => ADP [cytosol] + H+ [cytosol] + phosphate [cytosol] + Pyridoxine [cytosol] | several | - | - | -
PYDXabc: Pyridoxal transport via ECF transporter | ATP [cytosol] + H2O [cytosol] + Pyridoxal [extracellular space] => ADP [cytosol] + H+ [cytosol] + phosphate [cytosol] + Pyridoxal [cytosol] | several | - | - | -
Q8abc: Ubiquinone-8 uptake via ABC transporter | ATP [cytosol] + H2O [cytosol] + Ubiquinone-8 [extracellular space] => ADP [cytosol] + H+ [cytosol] + phosphate [cytosol] + Ubiquinone-8 [cytosol] | several | - | - | -
RAFFabc: raffinose transport via ABC system (import) | ATP [cytosol] + H2O [cytosol] + Raffinose [extracellular space] => ADP [cytosol] + H+ [cytosol] + phosphate [cytosol] + Raffinose [cytosol] | several | - | - | -
RIBFLVt2r: riboflavin transport in via proton symport reversible | H+ [extracellular space] + Riboflavin [extracellular space] <=> H+ [cytosol] + Riboflavin [cytosol] | several | - | g.31452.CDS.1625 | -
RIBabc: D-ribose transport via ABC system | ATP [cytosol] + H2O [cytosol] + D-ribose [extracellular space] => ADP [cytosol] + H+ [cytosol] + phosphate [cytosol] + D-ribose [cytosol] | several | 3.6.3.17 | - | -
SALCpts: salicin transport via PEP:Pyr PTS | Phosphoenolpyruvate [cytosol] + Salicin [extracellular space] => pyruvate [cytosol] + Salicin 6-phosphate [cytosol] | several | - | g.31452.CDS.1607 and g.31452.CDS.506 and g.31452.CDS.648 and g.31452.CDS.1607 and g.31452.CDS.1607 | -
SBTpts: D sorbitol transport via PEPPyr PTS | Phosphoenolpyruvate [cytosol] + D-glucitol [extracellular space] => pyruvate [cytosol] + D-Sorbitol 6-phosphate [cytosol] | several | - | unknown gene and g.31452.CDS.506 and unknown genes and g.31452.CDS.648 | -
SERt2r: L-serine reversible transport via proton symport | H+ [extracellular space] + L-serine [extracellular space] <=> H+ [cytosol] + L-serine [cytosol] | several | - | - | -
SHEMEabc: Siroheme transport via ABC system | ATP [cytosol] + H2O [cytosol] + Siroheme [extracellular space] => ADP [cytosol] + H+ [cytosol] + phosphate [cytosol] + Siroheme [cytosol] | several | - | - | -
SPMDabc: spermidine transport via ABC system | ATP [cytosol] + H2O [cytosol] + Spermidine [extracellular space] => ADP [cytosol] + H+ [cytosol] + phosphate [cytosol] + Spermidine [cytosol] | several | 3.6.3.31 | unknown genes and g.31452.CDS.1163 and g.31452.CDS.1220 and (g.31452.CDS.1578 or g.31452.CDS.1455) and g.31452.CDS.1714 and unknown gene | -
SRTNt2: Dopamine transport out via proton symport | H+ [cytosol] + serotonin(1+) [cytosol] => H+ [extracellular space] + serotonin(1+) [extracellular space] | several | - | - | -
STYSabc: stachyose transport via ABC system (import) | ATP [cytosol] + H2O [cytosol] + Stachyose [extracellular space] => ADP [cytosol] + H+ [cytosol] + phosphate [cytosol] + Stachyose [cytosol] | several | - | - | -
SUCCt2r: succinate transport via proton symport | H+ [extracellular space] + Succinate [extracellular space] <=> H+ [cytosol] + Succinate [cytosol] | several | - | - | -
SUCpts: sucrose transport via PEP:Pyr PTS | Phosphoenolpyruvate [cytosol] + Sucrose [extracellular space] => pyruvate [cytosol] + Sucrose 6-phosphate [cytosol] | several | - | unknown gene and g.31452.CDS.506 and unknown gene and g.31452.CDS.648 | -
SULFACabc: sulfoacetate transport via ABC system | ATP [cytosol] + H2O [cytosol] + sulfoacetate [extracellular space] => ADP [cytosol] + H+ [cytosol] + phosphate [cytosol] + sulfoacetate [cytosol] | several | - | unknown gene and g.31452.CDS.638 and unknown gene | -
SULabc: sulfate transport via ABC system | ATP [cytosol] + H2O [cytosol] + sulfate [extracellular space] => ADP [cytosol] + H+ [cytosol] + phosphate [cytosol] + sulfate [cytosol] | several | 3.6.3.25 | unknown gene and g.31452.CDS.651 and unknown genes | -
TAURabc: taurine transport via ABC system | ATP [cytosol] + H2O [cytosol] + Taurine [extracellular space] => ADP [cytosol] + H+ [cytosol] + phosphate [cytosol] + Taurine [cytosol] | several | 3.6.3.36 | (g.31452.CDS.638 and unknown genes or g.31452.CDS.116 | -
THMDt2r: Thymidine Transport in via Proton Symport Reversible | H+ [extracellular space] + Thymidine [extracellular space] <=> H+ [cytosol] + Thymidine [cytosol] | several | - | - | -
THMabc: thiamine transport via ABC system | ATP [cytosol] + H2O [cytosol] + Thiamin [extracellular space] => ADP [cytosol] + H+ [cytosol] + phosphate [cytosol] + Thiamin [cytosol] | several | - | unknown genes and g.31452.CDS.957) or (g.31452.CDS.1017 and unknown genes | -
THRt2r: L-threonine reversible transport via proton symport | H+ [extracellular space] + L-threonine [extracellular space] <=> H+ [cytosol] + L-threonine [cytosol] | several | - | - | -
TREpts: trehalose transport via PEP:Pyr PTS | Phosphoenolpyruvate [cytosol] + Trehalose [extracellular space] => pyruvate [cytosol] + alpha,alpha-Trehalose 6-phosphate [cytosol] | several | 2.7.1.69 | unknown gene and g.31452.CDS.648 and unknown gene and g.31452.CDS.506 | -
TRPt2r: L-tryptophan reversible transport via proton symport | H+ [extracellular space] + L-tryptophan [extracellular space] <=> H+ [cytosol] + L-tryptophan [cytosol] | several | - | g.31452.CDS.6 | -
TRYPTAt2: Tryptamine transport out via proton symport | H+ [cytosol] + tryptaminium [cytosol] => H+ [extracellular space] + tryptaminium [extracellular space] | several | - | - | -
TSULabc: thiosulfate transport via ABC system | ATP [cytosol] + H2O [cytosol] + thiosulfate(2-) [extracellular space] => ADP [cytosol] + H+ [cytosol] + phosphate [cytosol] + thiosulfate(2-) [cytosol] | several | 3.6.3.25 | g.31452.CDS.651 | -
TTDCAt2: Tetradecanoate transport via proton symport | H+ [extracellular space] + tetradecanoate (n-C14:0) [extracellular space] => H+ [cytosol] + tetradecanoate (n-C14:0) [cytosol] | several | - | unknown gene | -
TYMt2r: Tyramine transport in via proton symport reversible | H+ [extracellular space] + tyraminium [extracellular space] <=> H+ [cytosol] + tyraminium [cytosol] | several | - | - | -
TYRt2r: L-tyrosine reversible transport via proton symport | H+ [extracellular space] + L-tyrosine [extracellular space] <=> H+ [cytosol] + L-tyrosine [cytosol] | several | - | g.31452.CDS.6 | -
URAt2: uracil transport in via proton symport | H+ [extracellular space] + uracil [extracellular space] => H+ [cytosol] + uracil [cytosol] | several | - | - | -
URIt2r: Uridine Transport in via Proton Symport Reversible | H+ [extracellular space] + Uridine [extracellular space] <=> H+ [cytosol] + Uridine [cytosol] | several | - | - | -
VALabc: L-valine transport via ABC system | ATP [cytosol] + H2O [cytosol] + L-valine [extracellular space] => ADP [cytosol] + H+ [cytosol] + phosphate [cytosol] + L-valine [cytosol] | several | - | (g.31452.CDS.31 or g.31452.CDS.485) or (g.31452.CDS.539 or g.31452.CDS.184 or g.31452.CDS.393 or g.31452.CDS.312) or (g.31452.CDS.621 or g.31452.CDS.617) or (g.31452.CDS.645 or g.31452.CDS.399) or (g.31452.CDS.430 or g.31452.CDS.698) | -
VALt2r: L-valine reversible transport via proton symport | H+ [extracellular space] + L-valine [extracellular space] <=> H+ [cytosol] + L-valine [cytosol] | several | - | - | -
r2137: Major Facilitator(MFS) TCDB:2.A.1.14.6 | Chloride [extracellular space] <=> Chloride [cytosol] | several | - | g.31452.CDS.111 or g.31452.CDS.357 | -
Cuabc: Copper transport via ABC system | ATP [cytosol] + Cu2+ [extracellular space] + H2O [cytosol] => ADP [cytosol] + Cu2+ [cytosol] + H+ [cytosol] + phosphate [cytosol] | several | 3.6.3.4 | g.31452.CDS.1725 or g.31452.CDS.691 or g.31452.CDS.1470 | -
Cut1: Copper export via ATPase | ATP [cytosol] + Cu2+ [cytosol] + H2O [cytosol] => ADP [cytosol] + Cu2+ [extracellular space] + H+ [cytosol] + phosphate [cytosol] | several | 3.6.3, 3.6.3.4 | g.31452.CDS.1470 or g.31452.CDS.691 or g.31452.CDS.1725 | -
MG2abc: magnesium transport via ABC system | ATP [cytosol] + H2O [cytosol] + magnesium [extracellular space] => ADP [cytosol] + H+ [cytosol] + magnesium [cytosol] + phosphate [cytosol] | several | 3.6.3.2 | unknown gene | -
MGt5: magnesium transport in/out via permease (no H+) | magnesium [cytosol] <=> magnesium [extracellular space] | several | - | g.31452.CDS.1402 | -

Genes: g.31452.CDS.648, g.31452.CDS.506, g.31452.CDS.649, g.31452.CDS.1009, g.31452.CDS.127, g.31452.CDS.891, g.31452.CDS.411, g.31452.CDS.1607, g.31452.CDS.1642, g.31452.CDS.1810, g.31452.CDS.1146, g.31452.CDS.1199, g.31452.CDS.1232, g.31452.CDS.1030, g.31452.CDS.1539, g.31452.CDS.638, g.31452.CDS.691, g.31452.CDS.1725, g.31452.CDS.1470, g.31452.CDS.956, g.31452.CDS.1402, g.31452.CDS.508, g.31452.CDS.1631, g.31452.CDS.1109, g.31452.CDS.485, g.31452.CDS.31, g.31452.CDS.393, g.31452.CDS.312, g.31452.CDS.539, g.31452.CDS.184, g.31452.CDS.621, g.31452.CDS.617, g.31452.CDS.645, g.31452.CDS.399, g.31452.CDS.430, g.31452.CDS.698, g.31452.CDS.1790, g.31452.CDS.1690, g.31452.CDS.1654, g.31452.CDS.1674, g.31452.CDS.1498, g.31452.CDS.1452, g.31452.CDS.560, g.31452.CDS.61, g.31452.CDS.1550, g.31452.CDS.243, g.31452.CDS.1811, g.31452.CDS.378, g.31452.CDS.917, g.31452.CDS.324, g.31452.CDS.1335, g.31452.CDS.693, g.31452.CDS.541, g.31452.CDS.116, g.31452.CDS.6, g.31452.CDS.1758, g.31452.CDS.1134, g.31452.CDS.1646, g.31452.CDS.1014, g.31452.CDS.1091, g.31452.CDS.1714, g.31452.CDS.1455, g.31452.CDS.1578, g.31452.CDS.1220, g.31452.CDS.1163, g.31452.CDS.1625, g.31452.CDS.651, g.31452.CDS.957, g.31452.CDS.1017, g.31452.CDS.330, g.31452.CDS.559, g.31452.CDS.1467, g.31452.CDS.449, g.31452.CDS.111, g.31452.CDS.357